A KEGG organism pathway
Organism: Chlamydia trachomatis B/Jali20/OT (Prokaryotes > Bacteria > Chlamydiota > Chlamydia)
The steps and any description are KEGG's general ones. This genome's genes are matched to them by orthology.

[Reactions]
- Phenol => 4-Hydroxybenzoate. 4-Hydroxybenzoate <=> Phenol + CO2 (R01238, EC 4.1.1.61). Catalysed by flavin prenyltransferase: JALI_2141.

Name of this pathway: Degradation of aromatic compounds - Chlamydia trachomatis B/Jali20/OT
KEGG pathway ctj01220
Class: Pathway map
